Degradation of aromatic compounds - Streptococcus pyogenes HSC5 (serotype M14)
KEGG pathway spyh01220
Organism: Streptococcus pyogenes HSC5 (serotype M14) (Prokaryotes > Bacteria > Bacilli > Streptococcus)
Projected from a reference pathway through KEGG orthologs, so not all of it need apply to this organism.
Only part of this genome's gene assignments is listed here.
Class: Pathway map

Microorganisms are known to be capable of degrading diverse chemical substances including man-made chemicals in the environment that are mostly aromatic compounds. This diagram illustrates combination patterns of reaction modules for biodegradation of aromatic compounds, consisting of three main types of ring dihydroxylation modules, followed by meta- or ortho-cleavage modules, together with an optional preprocessing module for converting methyl group to carboxyl group on the aromatic ring.

Reactions:
- Catechol => 2-Hydroxymuconate semialdehyde. Catechol + Oxygen <=> 2-Hydroxymuconate semialdehyde (R00816, EC 1.13.11.2). Catalysed by catechol 2,3-dioxygenase: L897_08885.
- 2-Hydroxymuconate <=> gamma-Oxalocrotonate (R03966, EC 5.3.2.6). Catalysed by 4-oxalocrotonate tautomerase: L897_04300.
- Acetaldehyde => Acetyl-CoA. Acetaldehyde + CoA + NAD+ <=> Acetyl-CoA + NADH + H+ (R00228, EC 1.2.1.10). Catalysed by acetaldehyde dehydrogenase / alcohol dehydrogenase: L897_00365.
- 4-Methylcatechol => 2-Hydroxy-5-methyl-cis,cis-muconic semialdehyde. 4-Methylcatechol + Oxygen <=> 2-Hydroxy-5-methyl-cis,cis-muconic semialdehyde (R05295, EC 1.13.11.2). Catalysed by catechol 2,3-dioxygenase: L897_08885.
- 2-Hydroxy-5-methyl-cis,cis-muconate <=> 2-Oxo-5-methyl-cis-muconate (R05389, EC 5.3.2.6). Catalysed by 4-oxalocrotonate tautomerase: L897_04300.
- 2,3-Dihydroxytoluene => 2-Hydroxy-6-keto-2,4-heptadienoate. 2,3-Dihydroxytoluene + Oxygen <=> 2-Hydroxy-6-keto-2,4-heptadienoate (R04089, EC 1.13.11.2). Catalysed by catechol 2,3-dioxygenase: L897_08885.
- 3-Vinylcatechol => 2-Hydroxy-6-oxoocta-2,4,7-trienoate. 3-Vinylcatechol + Oxygen <=> 2-Hydroxy-6-oxoocta-2,4,7-trienoate (R05404, EC 1.13.11.2). Catalysed by catechol 2,3-dioxygenase: L897_08885.
- 1-Hydroxymethylnaphthalene => 1-Naphthaldehyde. 1-Hydroxymethylnaphthalene + NAD+ <=> 1-Naphthaldehyde + NADH + H+ (R06917, EC 1.1.1.1). Catalysed by acetaldehyde dehydrogenase / alcohol dehydrogenase: L897_00365; alcohol dehydrogenase, propanol-preferring: L897_00370.
- (2-Naphthyl)methanol => 2-Naphthaldehyde. (2-Naphthyl)methanol + NAD+ <=> 2-Naphthaldehyde + NADH + H+ (R06927, EC 1.1.1.1). Catalysed by acetaldehyde dehydrogenase / alcohol dehydrogenase: L897_00365; alcohol dehydrogenase, propanol-preferring: L897_00370.
